One subsystem of bin7.mdl (vicru93/Community-scale-metabolic-modelling-in-AD), a genome-scale metabolic model of an organism or community that the file does not name: 7 reactions and 8 genes.
The model file names no subsystems; reactions are grouped by the subsystem or pathway that their identifiers have in BiGG, VMH, KEGG or MetaCyc, so a group may be only a fragment of its pathway.

- Acetyl-CoA + L-Serine => CoA + O-Acetyl-L-serine in the cytosol. acetyl-CoA:L-serine O-acetyltransferase (EC 2.3.1.30), encoded by bin7.fa_assembly.RAST.CDS.642 and bin7.fa_assembly.RAST.CDS.642_mRNA. Rhea 24563; KEGG R00586; MetaNetX MNXR104275.
- H2S + O-Acetyl-L-serine => Acetate + L-Cysteine in the cytosol. O3-acetyl-L-serine:hydrogen-sulfide 2-amino-2-carboxyethyltransferase (EC 2.5.1.47, 2.5.1.65), encoded by bin7.fa_assembly.RAST.CDS.641_mRNA and bin7.fa_assembly.RAST.CDS.641. Rhea 14832; KEGG R00897; MetaNetX MNXR97007.
- H2O + ATP + L-Methionine => Phosphate + PPi + S-Adenosyl-L-methionine + H+ in the cytosol. ATP:L-methionine S-adenosyltransferase (EC 2.5.1.6), encoded by bin7.fa_assembly.RAST.CDS.467 and bin7.fa_assembly.RAST.CDS.467_mRNA. Rhea 21081, 21083; KEGG R00177; MetaNetX MNXR101407.
- S-Adenosyl-L-methionine + H+ => CO2 + S-Adenosylmethioninamine in the cytosol. S-adenosyl-L-methionine carboxy-lyase [(5-deoxy-5-adenosyl)(3-aminopropyl)methylsulfonium-forming] (EC 4.1.1.50), no gene assigned. Rhea 15982, 15984; KEGG R00178; MetaNetX MNXR95455.
- S-Adenosylmethioninamine + Putrescine => H+ + 5-Methylthioadenosine + Spermidine in the cytosol. S-Adenosylmethioninamine:putrescine 3-aminopropyltransferase (EC 2.5.1.16), no gene assigned. Rhea 12724; KEGG R01920; MetaNetX MNXR95860.
- H2O + 5-Methylthioadenosine => 5-Methylthio-D-ribose + Adenine in the cytosol. Methylthioadenosine methylthioribohydrolase (EC 3.2.2.9, 3.2.2.16), no gene assigned. Rhea 13620, 13618; KEGG R01401; MetaNetX MNXR101744, MNXR138642.
- H2O + L-Methionine + trdox <=> L-Methionine S-oxide + trdrd in the cytosol. L-methionine:oxidized-thioredoxin S-oxidoreductase (EC 1.8.4.13, 1.8.4.14), encoded by bin7.fa_assembly.RAST.CDS.672 and bin7.fa_assembly.RAST.CDS.672_mRNA. KEGG R02025; MetaNetX MNXR101484.

Subsystem: Cysteine and methionine metabolism